One subsystem of Lactobacillus plantarum DOMLa (Tjmoutinho/Lactobacillus), a genome-scale metabolic model of Lactiplantibacillus plantarum DOMLa: 4 reactions and 6 genes.
The model file names no subsystems; reactions are grouped by the subsystem or pathway that their identifiers have in BiGG, VMH, KEGG or MetaCyc, so a group may be only a fragment of its pathway.

1. Sedoheptulose 1,7-bisphosphate D-glyceraldehyde-3-phosphate-lyase, EC 4.1.2.-, 4.1.2.13
   Sedoheptulose 1,7-bisphosphate <=> Glycerone-phosphate + D-Erythrose4-phosphate  (cytosol)
   Genes: 1300221_._4_._peg_._299

2. D-Fructose 6-phosphate:D-glyceraldehyde-3-phosphate glycolaldehyde transferase, EC 2.2.1.1
   D-fructose-6-phosphate + Glyceraldehyde3-phosphate <=> D-Xylulose5-phosphate + D-Erythrose4-phosphate  (cytosol)
   Genes: 1300221_._4_._peg_._2957 or 1300221_._4_._peg_._927

3. Sedoheptulose 1,7-bisphosphate 1-phosphohydrolase, EC 3.1.3.11, 3.1.3.37
   H2O + Sedoheptulose 1,7-bisphosphate => Phosphate + Sedoheptulose7-phosphate  (cytosol)
   Genes: 1300221_._4_._peg_._2148

4. D-fructose-6-phosphate D-erythrose-4-phosphate-lyase (adding phosphate; acetyl-phosphate-forming), EC 4.1.2.22
   Phosphate + D-fructose-6-phosphate => H2O + Acetylphosphate + D-Erythrose4-phosphate  (cytosol)
   Genes: 1300221_._4_._peg_._2223 or 1300221_._4_._peg_._2969

Subsystem: Carbon fixation in photosynthetic organisms